One subsystem of modelFixedFinal (cristalzucsd/RhodopseudomonasPalustris), a genome-scale metabolic model of an organism or community that the file does not name: 3 reactions and 2 genes.
The model file names no subsystems; reactions are grouped by the subsystem or pathway that their identifiers have in BiGG, VMH, KEGG or MetaCyc, so a group may be only a fragment of its pathway.

- NAD+ + O-Phospho-4-hydroxy-L-threonine → NADH + H+ + 2-Amino-3-phosphonopropanoate in the unknownCompartment4. 4-hydroxythreonine-4-phosphate dehydrogenase, encoded by RPE_RS16535.
- H+ + 2-Amino-3-phosphonopropanoate → CO2 + 3-Amino-2-oxopropyl phosphate in the unknownCompartment4. 2-Amino-3-oxo-4-phosphonooxybutyrate decarboxylation (spontaneous), no gene assigned.
- 1-deoxy-D-xylulose 5-phosphate + 3-Amino-2-oxopropyl phosphate ⇌ Phosphate + 2 H2O + H+ + Pyridoxine 5'-phosphate in the unknownCompartment4. Pyridoxine 5'-phosphate synthase, encoded by RPE_RS15195.

Genes: RPE_RS15195, RPE_RS16535

Subsystem: Cofactor biosynthesis: Vitamin B6